One subsystem of reduced_model_S3 (LewisLabUCSD/iCHO3K), a genome-scale metabolic model of an organism or community that the file does not name: 32 reactions and 49 genes.

1. 3-Hydroxy-L-kynurenine:2-oxoglutarate aminotransferase, EC 2.6.1.7
   2-oxoglutarate + 3-hydroxy-l-kynurenine -> l-glutamate(1-) + 4-(2-amino-3-hydroxyphenyl)-2,4-dioxobutanoate  (mitochondrion)
   Genes: Got2 or LOC100771752 or Kyat3 or Kyat1

2. Spontaneous reaction
   4-(2-amino-3-hydroxyphenyl)-2,4-dioxobutanoate <-> h2o + xanthurenic acid  (mitochondrion)

3. Kynurenine-Oxoglutarate Transaminase
   2-oxoglutarate + 3-hydroxy-l-kynurenine <-> h2o + l-glutamate(1-) + xanthurenic acid  (mitochondrion)
   Genes: Aadat

4. Kynurenine-Oxoglutarate Transaminase
   2-oxoglutarate + l-kynurenine <-> h2o + l-glutamate(1-) + kynurenate  (mitochondrion)
   Genes: Kyat3 or Kyat1

5. 4-(2-Aminophenyl)-2,4-dioxobutanoate dehydratase (mitochondrial)
   4-(2-aminophenyl)-2,4-dioxobutanoate <-> h2o + kynurenate  (mitochondrion)

6. acetyl-CoA C-acetyltransferase, EC 2.3.1.9
   2 acetyl-coa <-> CoA + acetoacetyl-coa  (cytosol)
   Genes: LOC100760000 or LOC103163371

7. acetyl-CoA C-acetyltransferase, mitochondrial
   2 acetyl-coa <-> CoA + acetoacetyl-coa  (mitochondrion)
   Genes: (Hadha and Hadhb) or Acat1 or LOC103163371

8. 3-hydroxyacyl-CoA dehydrogenase (acetoacetyl-CoA) (mitochondria), EC 1.1.1.35
   H+ + NADH + acetoacetyl-coa <-> NAD+ + (s)-3-hydroxybutanoyl-coa  (mitochondrion)
   Genes: Hsd17b10 or Hadh or (Hadha and Hadhb)

9. 3-hydroxyacyl-CoA dehydratase (3-hydroxybutanoyl-CoA) (mitochondria), EC 4.2.1.150, 4.2.1.17, 4.2.1.55
   (s)-3-hydroxybutanoyl-coa <-> h2o + crotonoyl-coa  (mitochondrion)
   Genes: Auh or (Hadha and Hadhb) or Echs1

10. Glutaryl Coenzyme A: (Acceptor) 2, 3-Oxidoreductase (Decarboxylating)
   H+ + ubiquinone-10 + glutaryl coenzyme a <-> co2 + ubiquinol-10 + crotonoyl-coa  (mitochondrion)
   Genes: Gcdh

11. aldehyde dehydrogenase (indole-3-acetaldehyde, NAD), mitochondrial, EC 1.2.1.3
   h2o + NAD+ + indole 3 acetaldehyde c10h9no -> 2 H+ + NADH + indole 3 acetate c10h8no2  (mitochondrion)
   Genes: Aldh1b1 or Aldh4a1 or Aldh2

12. glutaryl-CoA dehydrogenase (mitochondria), EC 1.3.8.6, 1.3.99.7
   H+ + FAD + glutaryl coenzyme a -> co2 + FADH2 + crotonoyl-coa  (mitochondrion)
   Genes: Gcdh

13. 3-hydroxyacyl-CoA dehydrogenase (acetoacetyl-CoA) (peroxisome), EC 1.1.1.35
   H+ + NADH + acetoacetyl-coa <-> NAD+ + (s)-3-hydroxybutanoyl-coa  (peroxisome)
   Genes: Ehhadh or Hsd17b4

14. 3-hydroxyacyl-CoA dehydratase (3-hydroxybutanoyl-CoA) (perioxisome), EC 4.2.1.150, 4.2.1.17, 4.2.1.55
   (s)-3-hydroxybutanoyl-coa <-> h2o + crotonoyl-coa  (peroxisome)
   Genes: Ehhadh or Hsd17b4 or Ech1

15. kynurenine 3-monooxygenase, EC 1.14.13.9
   H+ + o2 + NADPH + l-kynurenine -> h2o + NADP+ + 3 hydroxy l kynurenine c10h12n2o4  (cytosol)
   Genes: Kmo

16. 3-Hydroxy-L-kynurenine:2-oxoglutarate aminotransferase, EC 2.6.1.7
   2-oxoglutarate + 3 hydroxy l kynurenine c10h12n2o4 -> l-glutamate(1-) + 4-(2-amino-3-hydroxyphenyl)-2,4-dioxobutanoate  (cytosol)
   Genes: Aadat or Kyat1

17. Spontaneous reaction
   4-(2-amino-3-hydroxyphenyl)-2,4-dioxobutanoate <-> h2o + xanthurenic acid  (cytosol)

18. Kynurenine-Oxoglutarate Transaminase
   2-oxoglutarate + 3 hydroxy l kynurenine c10h12n2o4 <-> h2o + l-glutamate(1-) + xanthurenic acid  (cytosol)
   Genes: Kyat1 or Kyat3 or LOC100771752

19. Kynurenine-Oxoglutarate Transaminase
   2-oxoglutarate + l-kynurenine <-> h2o + l-glutamate(1-) + 4-hydroxy-2-quinolinecarboxylic acid  (cytosol)
   Genes: Kyat1 or Kyat3 or LOC100771752

20. 4-(2-Aminophenyl)-2,4-dioxobutanoate dehydratase
   4-(2-aminophenyl)-2,4-dioxobutanoate <-> h2o + 4-hydroxy-2-quinolinecarboxylic acid  (cytosol)

21. 3-Hydroxy-L-kynurenine hydrolase, EC 3.7.1.3
   h2o + 3 hydroxy l kynurenine c10h12n2o4 -> l-alanine + 3 hydroxyanthranilate c7h7no3  (cytosol)
   Genes: LOC100771448

22. 3-hydroxyanthranilate 3,4-dioxygenase, EC 1.13.11.6
   o2 + 3 hydroxyanthranilate c7h7no3 -> H+ + 2 amino 3 carboxymuconate semialdehyde c7h6no5  (cytosol)
   Genes: Haao

23. Quinolinate Synthase (Eukaryotic)
   2 amino 3 carboxymuconate semialdehyde c7h6no5 -> H+ + h2o + quinolinic acid  (cytosol)

24. L-Kynurenine:2-oxoglutarate aminotransferase, EC 2.6.1.7
   2-oxoglutarate + l-kynurenine -> l-glutamate(1-) + 4-(2-aminophenyl)-2,4-dioxobutanoate  (cytosol)
   Genes: Aadat or Kyat1

25. L-Kynurenine:2-oxoglutarate aminotransferase, mitochondrial, EC 2.6.1.7
   2-oxoglutarate + l-kynurenine -> l-glutamate(1-) + 4-(2-aminophenyl)-2,4-dioxobutanoate  (mitochondrion)
   Genes: Got2 or LOC100771752 or Kyat3 or Kyat1

26. L-Tryptophan decarboxy-lyase, EC 4.1.1.28
   H+ + l-tryptophan -> co2 + tryptamine cytosol  (cytosol)
   Genes: Ddc

27. Tryptamine:oxygen oxidoreductase(deaminating)(flavin-containing), EC 1.4.3.21, 1.4.3.22, 1.4.3.4
   h2o + o2 + tryptamine cytosol -> ammonium + hydrogen peroxide + indole 3 acetaldehyde c10h9no  (cytosol)
   Genes: Maob or LOC100763954 or LOC100760815 or Aoc2

28. aldehyde dehydrogenase (indole-3-acetaldehyde, NAD), EC 1.2.1.3
   h2o + NAD+ + indole 3 acetaldehyde c10h9no -> 2 H+ + NADH + indole 3 acetate c10h8no2  (cytosol)
   Genes: LOC100756470 or LOC100757371 or Aldh7a1 or Aldh1a2 or LOC100757658 or Aldh3b2 or Aldh1a2 or LOC100755596 or LOC100761706 or LOC100768367 or LOC100768654 or Aldh1a2 or Aldh9a1 or Aldh1a3

29. RE1711
   NADP+ + 5-hydroxytryptophol <-> H+ + NADPH + 5-hydroxyindoleacetaldehyde  (cytosol)

30. 5-Hydroxyindoleacetaldehyde:oxygen oxidoreductase, EC 1.2.3.1
   h2o + o2 + 5-hydroxyindoleacetaldehyde -> H+ + hydrogen peroxide + 5-hydroxyindoleacetate  (cytosol)
   Genes: LOC100759157 or LOC100760212 or LOC100765484 or LOC113830655 or LOC100760504

31. 5-Hydroxyindoleacetaldehyde:NAD+ oxidoreductase Tryptophan metabolism EC:1.2.1.3
   h2o + NAD+ + 5-hydroxyindoleacetaldehyde <-> 2 H+ + NADH + 5-hydroxyindoleacetate  (cytosol)
   Genes: Aldh7a1 or LOC100757658 or Aldh1b1

32. RE1711, EC 1.1.1.1
   NAD+ + 5-hydroxytryptophol <-> H+ + NADH + 5-hydroxyindoleacetaldehyde  (cytosol)
   Genes: LOC100767633 or LOC100773005 or LOC100756617

Subsystem: TRYPTOPHAN METABOLISM